Amino Acid Metabolism in an organism or community that the file does not name
Subsystem of lane121s003996_shovill (franciscozorrilla/soil_auxo), a genome-scale metabolic model of an organism or community that the file does not name. It holds 11 reactions and 1 gene.
The model file names no subsystems; reactions are grouped by the subsystem or pathway that their identifiers have in BiGG, VMH, KEGG or MetaCyc, so a group may be only a fragment of its pathway.

reaction | equation | compartment | EC | gene rule | PMID
AMPEP1: Aminopeptidase | Gly asn L + H2O <=> L-Asparagine + Glycine | cytosol | - | - | -
AMPEP10: Aminopeptidase | Gly asp L + H2O <=> L-Aspartate + Glycine | cytosol | - | - | -
AMPEP13: Aminopeptidase | Ala L asp L + H2O <=> L-Alanine + L-Aspartate | cytosol | - | - | -
ALAD_L: L-alanine dehydrogenase | L-Alanine + H2O + Nicotinamide adenine dinucleotide => H+ + Nicotinamide adenine dinucleotide - reduced + Ammonium + Pyruvate | cytosol | 1.4.1.1 | contig00001_129 | -
AMPEP14: Aminopeptidase | H2O + H+ + Met L ala L C8H16N2O3S <=> L-Alanine + L-Methionine | cytosol | - | - | -
AMPEP5: Aminopeptidase | Ala L glu L + H2O <=> L-Alanine + L-Glutamate | cytosol | - | - | -
AMPEP8: Aminopeptidase | Gly glu L + H2O <=> L-Glutamate + Glycine | cytosol | - | - | -
AMPEP11: Aminopeptidase | Gly pro L C7H12N2O3 + H2O => Glycine + H+ + L-Proline | cytosol | - | - | -
BPNT_1: 3',5'-bisphosphate nucleotidase | H2O + Adenosine 3',5'-bisphosphate => AMP + Phosphate | cytosol | - | - | -
PHPYROX: Phenylpyruvate oxidation chemical | O2 + Phenylpyruvate => Benzaldehyde + H+ + Oxalate | cytosol | - | - | -
PTHRP: Phospho-threonine phosphatase | H2O + L-Threonine O-3-phosphate <=> Phosphate + L-Threonine | cytosol | - | - | -